Pathway: Biosynthesis of secondary metabolites - Candidatus Wolbachia massiliensis
KEGG pathway wms01110
Organism: Candidatus Wolbachia massiliensis (Prokaryotes > Bacteria > Alphaproteobacteria > Wolbachia)
Derived from the reference map by orthology, which does not show that the pathway is active here.
Only part of this genome's gene assignments is listed here.
Class: Pathway map

## C5 isoprenoid biosynthesis, non-mevalonate pathway (module M00096, partly present)
(1) D-Glyceraldehyde 3-phosphate + Pyruvate <=> 1-Deoxy-D-xylulose 5-phosphate. Reaction R05636.
(2) 1-Deoxy-D-xylulose 5-phosphate <=> 2-C-Methyl-D-erythritol 4-phosphate. Reaction R05688.
(3) 2-C-Methyl-D-erythritol 4-phosphate <=> 4-(Cytidine 5'-diphospho)-2-C-methyl-D-erythritol. 2-C-Methyl-D-erythritol 4-phosphate + CTP <=> 4-(Cytidine 5'-diphospho)-2-C-methyl-D-erythritol + Diphosphate (R05633, EC 2.7.7.60). Catalysed by 2-C-methyl-D-erythritol 4-phosphate cytidylyltransferase / 2-C-methyl-D-erythritol 2,4-cyclodiphosphate synthase: ispF (ID128_05015).
(4) 4-(Cytidine 5'-diphospho)-2-C-methyl-D-erythritol <=> 2-Phospho-4-(cytidine 5'-diphospho)-2-C-methyl-D-erythritol. 4-(Cytidine 5'-diphospho)-2-C-methyl-D-erythritol + ATP <=> 2-Phospho-4-(cytidine 5'-diphospho)-2-C-methyl-D-erythritol + ADP (R05634, EC 2.7.1.148). Catalysed by 4-diphosphocytidyl-2-C-methyl-D-erythritol kinase: ID128_04755.
(5) 2-Phospho-4-(cytidine 5'-diphospho)-2-C-methyl-D-erythritol <=> 2-C-Methyl-D-erythritol 2,4-cyclodiphosphate. 2-Phospho-4-(cytidine 5'-diphospho)-2-C-methyl-D-erythritol <=> 2-C-Methyl-D-erythritol 2,4-cyclodiphosphate + CMP (R05637, EC 4.6.1.12). Catalysed by 2-C-methyl-D-erythritol 4-phosphate cytidylyltransferase / 2-C-methyl-D-erythritol 2,4-cyclodiphosphate synthase: ispF.
(6) 2-C-Methyl-D-erythritol 2,4-cyclodiphosphate <=> 1-Hydroxy-2-methyl-2-butenyl 4-diphosphate. 2-C-Methyl-D-erythritol 2,4-cyclodiphosphate + 2 Reduced ferredoxin <=> 1-Hydroxy-2-methyl-2-butenyl 4-diphosphate + H2O + 2 Oxidized ferredoxin (R08689, EC 1.17.7.1). Catalysed by (E)-4-hydroxy-3-methylbut-2-enyl-diphosphate synthase: ispG (ID128_01935). Alternatively: 1-Hydroxy-2-methyl-2-butenyl 4-diphosphate + H2O + Oxidized flavodoxin <=> 2-C-Methyl-D-erythritol 2,4-cyclodiphosphate + Reduced flavodoxin (R10859, EC 1.17.7.3). Catalysed by (E)-4-hydroxy-3-methylbut-2-enyl-diphosphate synthase: ispG.
(7) 1-Hydroxy-2-methyl-2-butenyl 4-diphosphate <=> Isopentenyl diphosphate. 1-Hydroxy-2-methyl-2-butenyl 4-diphosphate + 2 Reduced ferredoxin + 2 H+ <=> Isopentenyl diphosphate + 2 Oxidized ferredoxin + H2O (R05884, EC 1.17.7.4). Catalysed by 4-hydroxy-3-methylbut-2-en-1-yl diphosphate reductase: ispH (ID128_02265).
(8) Isopentenyl diphosphate <=> Dimethylallyl diphosphate. Reaction R01123.

## Heme biosynthesis, animals and fungi, glycine => heme (module M00868, partly present)
(1) Glycine <=> 5-Aminolevulinate. Succinyl-CoA + Glycine <=> 5-Aminolevulinate + CoA + CO2 (R00830, EC 2.3.1.37). Catalysed by 5-aminolevulinate synthase: hemA (ID128_03805).
(2) 5-Aminolevulinate <=> Porphobilinogen. 2 5-Aminolevulinate <=> Porphobilinogen + 2 H2O (R00036, EC 4.2.1.24). Catalysed by porphobilinogen synthase: hemB (ID128_03180).
(3) Porphobilinogen <=> Hydroxymethylbilane. 4 Porphobilinogen + H2O <=> Hydroxymethylbilane + 4 Ammonia (R00084, EC 2.5.1.61). Catalysed by hydroxymethylbilane synthase: hemC (ID128_00585).
(4) Hydroxymethylbilane <=> Uroporphyrinogen III. Reaction R03165.
(5) Uroporphyrinogen III <=> Coproporphyrinogen III. Reaction R03197.
(6) Coproporphyrinogen III <=> Protoporphyrinogen IX. Coproporphyrinogen III + Oxygen <=> Protoporphyrinogen IX + 2 CO2 + 2 H2O (R03220, EC 1.3.3.3). Catalysed by coproporphyrinogen III oxidase: hemF (ID128_02330).
(7) Protoporphyrinogen IX <=> Protoporphyrin. Reaction R03222.
(8) Protoporphyrin <=> Heme. Reaction R00310.

## Further reactions
Glycine <=> L-Serine. 5,10-Methylenetetrahydrofolate + Glycine + H2O <=> Tetrahydrofolate + L-Serine (R00945, EC 2.1.2.1). Catalysed by glycine hydroxymethyltransferase: ID128_01290.
Glycine <=> Ammonia. Glycine + Tetrahydrofolate + NAD+ <=> 5,10-Methylenetetrahydrofolate + Ammonia + CO2 + NADH + H+ (R01221, EC 1.4.1.27). Catalysed by dihydrolipoyl dehydrogenase: lpdA (ID128_00110), lpdA (ID128_00120).
2,5-Diamino-6-(5-phospho-D-ribosylamino)pyrimidin-4(3H)-one <=> 5-Amino-6-(5'-phosphoribosylamino)uracil. 2,5-Diamino-6-(5-phospho-D-ribosylamino)pyrimidin-4(3H)-one + H2O <=> 5-Amino-6-(5'-phosphoribosylamino)uracil + Ammonia (R03459, EC 3.5.4.26). Catalysed by diaminohydroxyphosphoribosylaminopyrimidine deaminase / 5-amino-6-(5-phosphoribosylamino)uracil reductase: ribD (ID128_03450).
5-Amino-6-(5'-phosphoribosylamino)uracil <=> 5-Amino-6-(5'-phospho-D-ribitylamino)uracil. 5-Amino-6-(5'-phospho-D-ribitylamino)uracil + NADP+ <=> 5-Amino-6-(5'-phosphoribosylamino)uracil + NADPH + H+ (R03458, EC 1.1.1.193). Catalysed by diaminohydroxyphosphoribosylaminopyrimidine deaminase / 5-amino-6-(5-phosphoribosylamino)uracil reductase: ribD.
D-Ribulose 5-phosphate <=> L-3,4-Dihydroxybutan-2-one 4-phosphate. D-Ribulose 5-phosphate <=> L-3,4-Dihydroxybutan-2-one 4-phosphate + Formate (R07281, EC 4.1.99.12). Catalysed by 3,4-dihydroxy 2-butanone 4-phosphate synthase: ribB (ID128_04290).
Demethylmenaquinol <=> Menaquinol. Demethylmenaquinol + S-Adenosyl-L-methionine <=> Menaquinol + S-Adenosyl-L-homocysteine (R09736, EC 2.1.1.163). Catalysed by demethylmenaquinone methyltransferase / 2-methoxy-6-polyprenyl-1,4-benzoquinol methylase: ubiE (ID128_05235).
2-Polyprenyl-6-hydroxyphenol <=> 2-Polyprenyl-6-methoxyphenol. 2-Polyprenyl-6-hydroxyphenol + S-Adenosyl-L-methionine <=> 2-Polyprenyl-6-methoxyphenol + S-Adenosyl-L-homocysteine (R08769, EC 2.1.1.222). Catalysed by 2-polyprenyl-6-hydroxyphenyl methylase / 3-demethylubiquinone-9 3-methyltransferase: ubiG (ID128_02840).
2-Polyprenyl-6-methoxyphenol <=> 2-Methoxy-6-all-trans-polyprenyl-1,4-benzoquinol. 2-Polyprenyl-6-methoxyphenol + Oxygen <=> 2-Methoxy-6-all-trans-polyprenyl-1,4-benzoquinol + H2O (R12658, EC 1.14.13.-). Catalysed by 2-octaprenyl-6-methoxyphenol hydroxylase: ubiH (ID128_05255).
2-Methoxy-6-all-trans-polyprenyl-1,4-benzoquinol <=> 5-Methoxy-2-methyl-3-(all-trans-polyprenyl)benzene-1,4-diol. S-Adenosyl-L-methionine + 2-Methoxy-6-all-trans-polyprenyl-1,4-benzoquinol <=> S-Adenosyl-L-homocysteine + 5-Methoxy-2-methyl-3-(all-trans-polyprenyl)benzene-1,4-diol (R09737, EC 2.1.1.201). Catalysed by demethylmenaquinone methyltransferase / 2-methoxy-6-polyprenyl-1,4-benzoquinol methylase: ubiE.
3-Demethylubiquinol <=> Ubiquinol. S-Adenosyl-L-methionine + 3-Demethylubiquinol <=> S-Adenosyl-L-homocysteine + Ubiquinol (R12657, EC 2.1.1.64). Catalysed by 2-polyprenyl-6-hydroxyphenyl methylase / 3-demethylubiquinone-9 3-methyltransferase: ubiG.
Anthraniloyl-CoA <=> 2-Methylquinolin-4-ol. Anthraniloyl-CoA + 2 Malonyl-CoA <=> 2-Methylquinolin-4-ol + 3 CO2 + 3 CoA (R12049, EC 2.3.1.-). Catalysed by acyl carrier protein: acpP (ID128_05750).
LL-2,6-Diaminoheptanedioate <=> meso-2,6-Diaminoheptanedioate (R02735, EC 5.1.1.7). Catalysed by diaminopimelate epimerase: dapF (ID128_00865).
Citrate <=> cis-Aconitate. Citrate <=> cis-Aconitate + H2O (R01325, EC 4.2.1.3). Catalysed by aconitate hydratase A / 2-methylisocitrate dehydratase: acnA (ID128_03125).
cis-Aconitate <=> Isocitrate. Isocitrate <=> cis-Aconitate + H2O (R01900, EC 4.2.1.3). Catalysed by aconitate hydratase A / 2-methylisocitrate dehydratase: acnA.
(S)-Malate <=> Oxaloacetate. (S)-Malate + NAD+ <=> Oxaloacetate + NADH + H+ (R00342, EC 1.1.1.37). Catalysed by malate dehydrogenase: mdh (ID128_00730).
L-Glutamine <=> Carbamoyl phosphate. 2 ATP + L-Glutamine + HCO3- + H2O <=> 2 ADP + Orthophosphate + L-Glutamate + Carbamoyl phosphate (R00575, EC 6.3.5.5). Catalysed by carbamoyl-phosphate synthase large subunit: carB (ID128_03510).
L-Glutamate + L-Cysteine => gamma-L-Glutamyl-L-cysteine. ATP + L-Glutamate + L-Cysteine <=> ADP + Orthophosphate + gamma-L-Glutamyl-L-cysteine (R00894, EC 6.3.2.2). Catalysed by glutamate---cysteine ligase: gshA (ID128_04445).
trans,trans-Farnesyl diphosphate <=> di-trans,poly-cis-Undecaprenyl diphosphate. trans,trans-Farnesyl diphosphate + 8 Isopentenyl diphosphate <=> di-trans,poly-cis-Undecaprenyl diphosphate + 8 Diphosphate (R06447, EC 2.5.1.31). Catalysed by undecaprenyl diphosphate synthase: uppS (ID128_05120).
trans,trans-Farnesyl diphosphate <=> all-trans-Octaprenyl diphosphate. trans,trans-Farnesyl diphosphate + 5 Isopentenyl diphosphate <=> all-trans-Octaprenyl diphosphate + 5 Diphosphate (R09248, EC 2.5.1.90). Catalysed by octaprenyl-diphosphate synthase: ID128_05855.
Acyl-carrier protein + Malonyl-CoA <=> Malonyl-[acyl-carrier protein]. Malonyl-CoA + Acyl-carrier protein <=> CoA + Malonyl-[acyl-carrier protein] (R01626, EC 2.3.1.39). Catalysed by [acyl-carrier-protein] S-malonyltransferase: fabD (ID128_00650).
Malonyl-CoA <=> Dodecanoyl-[acyl-carrier protein]. Malonyl-CoA + Acetyl-CoA <=> Dodecanoyl-[acyl-carrier protein] (R11671). Catalysed by 3-oxoacyl-[acyl-carrier protein] reductase: fabG (ID128_03915); [acyl-carrier-protein] S-malonyltransferase: fabD.
Pyruvate <=> Acetyl-CoA. Pyruvate + CoA + NAD+ <=> Acetyl-CoA + CO2 + NADH + H+ (R00209, EC 1.2.1.104). Catalysed by pyruvate dehydrogenase E1 component subunit alpha: pdhA (ID128_05405); pyruvate dehydrogenase E1 component subunit beta: ID128_00425; dihydrolipoyl dehydrogenase: lpdA; pyruvate dehydrogenase E2 component (dihydrolipoyllysine-residue acetyltransferase): ID128_03110.
Dimethylallyl diphosphate <=> tRNA containing 6-isopentenyladenosine. Dimethylallyl diphosphate + tRNA adenine <=> Diphosphate + tRNA containing 6-isopentenyladenosine (R01122, EC 2.5.1.75). Catalysed by tRNA dimethylallyltransferase: miaA (ID128_05795).
Dimethylallyl diphosphate <=> 1-Hydroxy-2-methyl-2-butenyl 4-diphosphate. Dimethylallyl diphosphate + 2 Oxidized ferredoxin + H2O <=> 1-Hydroxy-2-methyl-2-butenyl 4-diphosphate + 2 Reduced ferredoxin + 2 H+ (R08210, EC 1.17.7.4). Catalysed by 4-hydroxy-3-methylbut-2-en-1-yl diphosphate reductase: ispH.
2-Oxoglutarate <=> Succinyl-CoA. 2-Oxoglutarate + CoA + NAD+ <=> Succinyl-CoA + CO2 + NADH + H+ (R08549, EC 1.2.1.105). Catalysed by 2-oxoglutarate dehydrogenase E1 component: ID128_03470; dihydrolipoyl dehydrogenase: lpdA; 2-oxoglutarate dehydrogenase E2 component (dihydrolipoamide succinyltransferase): odhB (ID128_04610).
N-Acetyl-L-glutamate <=> N-Acetyl-L-glutamate 5-phosphate. ATP + N-Acetyl-L-glutamate <=> ADP + N-Acetyl-L-glutamate 5-phosphate (R02649, EC 2.7.2.8). Catalysed by acetylglutamate kinase: argB (ID128_05890).
2-Phospho-D-glycerate <=> Phosphoenolpyruvate. 2-Phospho-D-glycerate <=> Phosphoenolpyruvate + H2O (R00658, EC 4.2.1.11). Catalysed by enolase 1/2/3: eno (ID128_01895).
2-Phospho-D-glycerate <=> 3-Phospho-D-glycerate (R01518, EC 5.4.2.12). Catalysed by 2,3-bisphosphoglycerate-independent phosphoglycerate mutase: ID128_03945.
Ammonia <=> L-Glutamine. L-Glutamine + H2O <=> L-Glutamate + Ammonia (R00256, EC 6.3.5.5). Catalysed by carbamoyl-phosphate synthase large subunit: carB.
L-Proline <=> (S)-1-Pyrroline-5-carboxylate. L-Proline + Quinone <=> (S)-1-Pyrroline-5-carboxylate + Hydroquinone (R01253, EC 1.5.5.2). Catalysed by RHH-type transcriptional regulator, proline utilization regulon repressor / proline dehydrogenase / delta 1-pyrroline-5-carboxylate dehydrogenase: putA (ID128_03130).
ADP <=> ATP. ATP + NDP <=> ADP + Nucleoside triphosphate (R00331, EC 2.7.4.6). Catalysed by nucleoside-diphosphate kinase: ndk (ID128_04465).
2-Polyprenyl-6-methoxyphenol <=> 2-Polyprenyl-6-methoxy-1,4-benzoquinone. 2-Polyprenyl-6-methoxyphenol + Oxygen <=> 2-Polyprenyl-6-methoxy-1,4-benzoquinone + H2O (R08773, EC 1.14.13.-). Catalysed by 2-octaprenyl-6-methoxyphenol hydroxylase: ubiH.
2-Polyprenyl-6-methoxy-1,4-benzoquinone <=> 2-Polyprenyl-3-methyl-6-methoxy-1,4-benzoquinone. 2-Polyprenyl-6-methoxy-1,4-benzoquinone + S-Adenosyl-L-methionine <=> 2-Polyprenyl-3-methyl-6-methoxy-1,4-benzoquinone + S-Adenosyl-L-homocysteine (R08774). Catalysed by demethylmenaquinone methyltransferase / 2-methoxy-6-polyprenyl-1,4-benzoquinol methylase: ubiE.
D-Glyceraldehyde 3-phosphate <=> 3-Phospho-D-glyceroyl phosphate. D-Glyceraldehyde 3-phosphate + Orthophosphate + NAD+ <=> 3-Phospho-D-glyceroyl phosphate + NADH + H+ (R01061, EC 1.2.1.12). Catalysed by glyceraldehyde 3-phosphate dehydrogenase (phosphorylating): gap (ID128_05470).
D-Glyceraldehyde 3-phosphate + D-Fructose 6-phosphate <=> D-Erythrose 4-phosphate + D-Xylulose 5-phosphate. D-Fructose 6-phosphate + D-Glyceraldehyde 3-phosphate <=> D-Erythrose 4-phosphate + D-Xylulose 5-phosphate (R01067, EC 2.2.1.1). Catalysed by transketolase: tkt (ID128_06000).
D-Glyceraldehyde 3-phosphate + Sedoheptulose 7-phosphate <=> D-Xylulose 5-phosphate + D-Ribose 5-phosphate. Sedoheptulose 7-phosphate + D-Glyceraldehyde 3-phosphate <=> D-Ribose 5-phosphate + D-Xylulose 5-phosphate (R01641, EC 2.2.1.1). Catalysed by transketolase: tkt.
D-Glyceraldehyde 3-phosphate + Sedoheptulose 7-phosphate <=> D-Erythrose 4-phosphate + D-Fructose 6-phosphate. Sedoheptulose 7-phosphate + D-Glyceraldehyde 3-phosphate <=> D-Erythrose 4-phosphate + D-Fructose 6-phosphate (R08575, EC 2.2.1.2). Catalysed by transaldolase: fsa (ID128_02510).
D-Fructose 6-phosphate <=> D-Fructose 1,6-bisphosphate. D-Fructose 1,6-bisphosphate + H2O <=> D-Fructose 6-phosphate + Orthophosphate (R00762, EC 3.1.3.11). Catalysed by fructose-1,6-bisphosphatase II: glpX (ID128_04735).
2-Oxoadipate <=> Glutaryl-CoA. 2-Oxoadipate + CoA + NAD+ <=> Glutaryl-CoA + CO2 + NADH + H+ (R01933, EC 1.2.1.-). Catalysed by dihydrolipoyl dehydrogenase: lpdA; 2-oxoglutarate dehydrogenase E2 component (dihydrolipoamide succinyltransferase): odhB.
Propanoyl-CoA <=> (S)-Methylmalonyl-CoA. ATP + Propanoyl-CoA + HCO3- <=> ADP + Orthophosphate + (S)-Methylmalonyl-CoA (R01859, EC 6.4.1.3). Catalysed by propionyl-CoA carboxylase alpha subunit: ID128_01610.
Isocitrate <=> Oxalosuccinate. Isocitrate + NADP+ <=> Oxalosuccinate + NADPH + H+ (R01899, EC 1.1.1.42). Catalysed by isocitrate dehydrogenase: icd (ID128_01825).
Oxalosuccinate <=> 2-Oxoglutarate. Oxalosuccinate <=> 2-Oxoglutarate + CO2 (R00268, EC 1.1.1.42). Catalysed by isocitrate dehydrogenase: icd.
(S)-Malate <=> Fumarate. (S)-Malate <=> Fumarate + H2O (R01082, EC 4.2.1.2). Catalysed by fumarate hydratase, class II: fumC (ID128_05195).
Succinate <=> Succinyl-CoA. ATP + Succinate + CoA <=> ADP + Orthophosphate + Succinyl-CoA (R00405, EC 6.2.1.5). Catalysed by succinyl-CoA synthetase alpha subunit: sucD (ID128_02355); succinyl-CoA synthetase beta subunit: sucC (ID128_02350).
Succinate <=> Fumarate. Quinone + Succinate <=> Hydroquinone + Fumarate (R02164, EC 1.3.5.1). Catalysed by succinate dehydrogenase iron-sulfur subunit: ID128_01120; succinate dehydrogenase cytochrome b subunit: sdhC (ID128_02480); succinate dehydrogenase membrane anchor subunit: sdhD (ID128_02475).
Aminofructose 6-phosphate <=> Iminoerythrose 4-phosphate. Aminofructose 6-phosphate + D-Ribose 5-phosphate <=> Iminoerythrose 4-phosphate + Sedoheptulose 7-phosphate (R06590, EC 2.2.1.1). Catalysed by transketolase: tkt.
IMP <=> 1-(5'-Phosphoribosyl)-5-formamido-4-imidazolecarboxamide. IMP + H2O <=> 1-(5'-Phosphoribosyl)-5-formamido-4-imidazolecarboxamide (R01127, EC 3.5.4.10). Catalysed by phosphoribosylaminoimidazolecarboxamide formyltransferase / IMP cyclohydrolase: purH (ID128_00655).
IMP <=> Xanthosine 5'-phosphate. IMP + NAD+ + H2O <=> Xanthosine 5'-phosphate + NADH + H+ (R01130, EC 1.1.1.205). Catalysed by IMP dehydrogenase: guaB (ID128_00525), guaB (ID128_03190).
Xanthosine 5'-phosphate <=> Xanthosine. Xanthosine 5'-phosphate + H2O <=> Xanthosine + Orthophosphate (R02719, EC 3.1.3.5). Catalysed by 5'/3'-nucleotidase: surE (ID128_05000).
5-Phosphoribosylamine <=> 5'-Phosphoribosylglycinamide. ATP + 5-Phosphoribosylamine + Glycine <=> ADP + Orthophosphate + 5'-Phosphoribosylglycinamide (R04144, EC 6.3.4.13). Catalysed by phosphoribosylamine---glycine ligase: purD (ID128_03575).
5-Carboxyamino-1-(5-phospho-D-ribosyl)imidazole <=> 1-(5-Phospho-D-ribosyl)-5-amino-4-imidazolecarboxylate (R07405, EC 5.4.99.18). Catalysed by 5-(carboxyamino)imidazole ribonucleotide mutase: purE (ID128_03565).
1-(5'-Phosphoribosyl)-5-amino-4-imidazolecarboxamide <=> 1-(5'-Phosphoribosyl)-5-formamido-4-imidazolecarboxamide. 10-Formyltetrahydrofolate + 1-(5'-Phosphoribosyl)-5-amino-4-imidazolecarboxamide <=> Tetrahydrofolate + 1-(5'-Phosphoribosyl)-5-formamido-4-imidazolecarboxamide (R04560, EC 2.1.2.3). Catalysed by phosphoribosylaminoimidazolecarboxamide formyltransferase / IMP cyclohydrolase: purH.
2-Octaprenyl-6-methoxy-1,4-benzoquinone <=> 2-Octaprenyl-3-methyl-6-methoxy-1,4-benzoquinone. 2-Octaprenyl-6-methoxy-1,4-benzoquinone + S-Adenosyl-L-methionine <=> 2-Octaprenyl-3-methyl-6-methoxy-1,4-benzoquinone + S-Adenosyl-L-homocysteine (R04990). Catalysed by demethylmenaquinone methyltransferase / 2-methoxy-6-polyprenyl-1,4-benzoquinol methylase: ubiE.
2-Octaprenyl-3-methyl-5-hydroxy-6-methoxy-1,4-benzoquinone <=> Ubiquinone-8. 2-Octaprenyl-3-methyl-5-hydroxy-6-methoxy-1,4-benzoquinone + S-Adenosyl-L-methionine <=> Ubiquinone-8 + S-Adenosyl-L-homocysteine (R05614, EC 2.1.1.64). Catalysed by 2-polyprenyl-6-hydroxyphenyl methylase / 3-demethylubiquinone-9 3-methyltransferase: ubiG.
Enzyme N6-(dihydrolipoyl)lysine + NAD+ <=> Enzyme N6-(lipoyl)lysine + NADH + H+ (R07618, EC 1.8.1.4). Catalysed by dihydrolipoyl dehydrogenase: lpdA.

## Other genes on the map
plsX (ID128_03360): phosphate acyltransferase [K03621; EC 2.3.1.274]
hemJ (ID128_05410): protoporphyrinogen IX oxidase [K08973; EC 1.3.99.-]
